iYali4_cobra (edkerk/YarrowiaLipolytica-GEM): Glutathione metabolism
Organism: Yarrowia lipolytica CLIB122
9 reactions and 10 genes.

1. 5-oxo-L-proline amidohydrolase (ATP-hydrolysing) (R00251), EC 3.5.2.9
   2 H2O + ATP + 5-oxoproline → phosphate + L-glutamate + ADP  (cytoplasm)
   Genes: YALI0E02398g

2. gamma-glutamylcysteine synthetase (460), EC 6.3.2.2
   L-glutamate + ATP + L-cysteine → H+ + phosphate + ADP + L-gamma-glutamyl-L-cysteine  (cytoplasm)
   Genes: YALI0E30129g

3. glutathione synthetase (485), EC 6.3.2.3
   ATP + L-glycine + L-gamma-glutamyl-L-cysteine → H+ + phosphate + ADP + glutathione  (cytoplasm)
   Genes: YALI0C17831g

4. g-glutamyltransferase (457), EC 2.3.2.2
   L-alanine + glutathione → L-cysteinylglycine + L-gamma-glutamyl-L-alanine  (cytoplasm)
   Genes: YALI0C11363g

5. glutathione gamma-glutamylaminopeptidase (R00494), EC 3.4.19.13
   H2O + glutathione ⇌ L-glutamate + L-cysteinylglycine  (cytoplasm)
   Genes: YALI0C11363g or YALI0C20669g

6. glutathione peridoxase (483), EC 1.11.1.9
   hydrogen peroxide + 2 glutathione ⇌ 2 H2O + glutathione disulfide  (cytoplasm)
   Genes: YALI0C05467g or YALI0E02310g

7. glutathione oxidoreductase (481), EC 1.8.1.7
   H+ + NADPH + glutathione disulfide → NADP(+) + 2 glutathione  (cytoplasm)
   Genes: (YALI0C05467g and YALI0E18029g) or (YALI0B13398g and YALI0E18029g)

8. glutathione oxidoreductase (482), EC 1.8.1.7
   H+ + NADPH + glutathione disulfide → NADP(+) + 2 glutathione  (mitochondrion)
   Genes: YALI0E18029g and YALI0F21219g

9. glutathione peroxidase, mitochondria (484), EC 1.11.1.9
   hydrogen peroxide + 2 glutathione ⇌ 2 H2O + glutathione disulfide  (mitochondrion)
   Genes: YALI0F21219g

Genes: YALI0C11363g, YALI0E30129g, YALI0C05467g, YALI0E18029g, YALI0B13398g, YALI0F21219g, YALI0E02310g, YALI0C17831g, YALI0E02398g, YALI0C20669g